A KEGG organism pathway
Organism: Dyella jiangningensis (Prokaryotes > Bacteria > other Gammaproteobacteria > Dyella) (part 1 of 8)
Derived from the reference map by orthology, which does not show that the pathway is active here.

[Reaction sequence 1]
1. Acetyl-[acyl-carrier protein] + Malonyl-[acyl-carrier protein] <=> Acetoacetyl-[acp]. Acetyl-[acyl-carrier protein] + Malonyl-[acyl-carrier protein] <=> Acetoacetyl-[acp] + CO2 + Acyl-carrier protein (R04355, EC 2.3.1.179, 2.3.1.41). Catalysed by 3-oxoacyl-[acyl-carrier-protein] synthase I: CH75_00670, CH75_19205, CH75_23750; 3-oxoacyl-[acyl-carrier-protein] synthase II: CH75_05325.
2. Acetoacetyl-[acp] <=> (3R)-3-Hydroxybutanoyl-[acyl-carrier protein]. (3R)-3-Hydroxybutanoyl-[acyl-carrier protein] + NADP+ <=> Acetoacetyl-[acp] + NADPH + H+ (R04533, EC 1.1.1.100). Catalysed by 3-oxoacyl-[acyl-carrier protein] reductase: CH75_03345, fabG (CH75_05315), CH75_09245, CH75_15620, fabG (CH75_19220), CH75_20800.
3. (3R)-3-Hydroxybutanoyl-[acyl-carrier protein] <=> But-2-enoyl-[acyl-carrier protein]. (3R)-3-Hydroxybutanoyl-[acyl-carrier protein] <=> But-2-enoyl-[acyl-carrier protein] + H2O (R04428, EC 4.2.1.59). Catalysed by 3-hydroxyacyl-[acyl-carrier protein] dehydratase / trans-2-decenoyl-[acyl-carrier protein] isomerase: CH75_00665, CH75_23745; 3-hydroxyacyl-[acyl-carrier-protein] dehydratase: CH75_14220, CH75_19245.
4. But-2-enoyl-[acyl-carrier protein] <=> Butyryl-[acp]. Butyryl-[acp] + NAD+ <=> But-2-enoyl-[acyl-carrier protein] + NADH + H+ (R04429, EC 1.3.1.9). Catalysed by enoyl-[acyl-carrier protein] reductase / trans-2-enoyl-CoA reductase (NAD+): CH75_07195.
5. Butyryl-[acp] + Malonyl-[acyl-carrier protein] <=> 3-Oxohexanoyl-[acp]. Butyryl-[acp] + Malonyl-[acyl-carrier protein] <=> 3-Oxohexanoyl-[acp] + CO2 + Acyl-carrier protein (R04952, EC 2.3.1.179, 2.3.1.41). Catalysed by 3-oxoacyl-[acyl-carrier-protein] synthase I: CH75_00670, CH75_19205, CH75_23750; 3-oxoacyl-[acyl-carrier-protein] synthase II: CH75_05325.
6. 3-Oxohexanoyl-[acp] <=> (3R)-3-Hydroxyhexanoyl-[acyl-carrier protein]. (3R)-3-Hydroxyhexanoyl-[acyl-carrier protein] + NADP+ <=> 3-Oxohexanoyl-[acp] + NADPH + H+ (R04953, EC 1.1.1.100). Catalysed by 3-oxoacyl-[acyl-carrier protein] reductase: CH75_03345, fabG, CH75_09245, CH75_15620, CH75_20800.
7. (3R)-3-Hydroxyhexanoyl-[acyl-carrier protein] <=> trans-Hex-2-enoyl-[acp]. (3R)-3-Hydroxyhexanoyl-[acyl-carrier protein] <=> trans-Hex-2-enoyl-[acp] + H2O (R04954, EC 4.2.1.59). Catalysed by 3-hydroxyacyl-[acyl-carrier protein] dehydratase / trans-2-decenoyl-[acyl-carrier protein] isomerase: CH75_00665, CH75_23745; 3-hydroxyacyl-[acyl-carrier-protein] dehydratase: CH75_14220, CH75_19245.
8. trans-Hex-2-enoyl-[acp] <=> Hexanoyl-[acp]. Hexanoyl-[acp] + NAD+ <=> trans-Hex-2-enoyl-[acp] + NADH + H+ (R04955, EC 1.3.1.9). Catalysed by enoyl-[acyl-carrier protein] reductase / trans-2-enoyl-CoA reductase (NAD+): CH75_07195.
9. Hexanoyl-[acp] + Malonyl-[acyl-carrier protein] <=> 3-Oxooctanoyl-[acp]. Hexanoyl-[acp] + Malonyl-[acyl-carrier protein] <=> 3-Oxooctanoyl-[acp] + CO2 + Acyl-carrier protein (R04957, EC 2.3.1.179, 2.3.1.41). Catalysed by 3-oxoacyl-[acyl-carrier-protein] synthase I: CH75_00670, CH75_19205, CH75_23750; 3-oxoacyl-[acyl-carrier-protein] synthase II: CH75_05325.
10. 3-Oxooctanoyl-[acp] <=> (3R)-3-Hydroxyoctanoyl-[acyl-carrier protein]. (3R)-3-Hydroxyoctanoyl-[acyl-carrier protein] + NADP+ <=> 3-Oxooctanoyl-[acp] + NADPH + H+ (R04536, EC 1.1.1.100). Catalysed by 3-oxoacyl-[acyl-carrier protein] reductase: CH75_03345, fabG, CH75_09245, CH75_15620, CH75_20800.
11. (3R)-3-Hydroxyoctanoyl-[acyl-carrier protein] <=> trans-Oct-2-enoyl-[acp]. (3R)-3-Hydroxyoctanoyl-[acyl-carrier protein] <=> trans-Oct-2-enoyl-[acp] + H2O (R04537, EC 4.2.1.59). Catalysed by 3-hydroxyacyl-[acyl-carrier protein] dehydratase / trans-2-decenoyl-[acyl-carrier protein] isomerase: CH75_00665, CH75_23745; 3-hydroxyacyl-[acyl-carrier-protein] dehydratase: CH75_14220, CH75_19245.
12. trans-Oct-2-enoyl-[acp] <=> Octanoyl-[acp]. Octanoyl-[acp] + NAD+ <=> trans-Oct-2-enoyl-[acp] + NADH + H+ (R04958, EC 1.3.1.9). Catalysed by enoyl-[acyl-carrier protein] reductase / trans-2-enoyl-CoA reductase (NAD+): CH75_07195.
13. Octanoyl-[acp] + Malonyl-[acyl-carrier protein] <=> 3-Oxodecanoyl-[acp]. Octanoyl-[acp] + Malonyl-[acyl-carrier protein] <=> 3-Oxodecanoyl-[acp] + CO2 + Acyl-carrier protein (R04960, EC 2.3.1.179, 2.3.1.41). Catalysed by 3-oxoacyl-[acyl-carrier-protein] synthase I: CH75_00670, CH75_19205, CH75_23750; 3-oxoacyl-[acyl-carrier-protein] synthase II: CH75_05325.
14. 3-Oxodecanoyl-[acp] <=> (3R)-3-Hydroxydecanoyl-[acyl-carrier protein]. (3R)-3-Hydroxydecanoyl-[acyl-carrier protein] + NADP+ <=> 3-Oxodecanoyl-[acp] + NADPH (R04534, EC 1.1.1.100). Catalysed by 3-oxoacyl-[acyl-carrier protein] reductase: CH75_03345, fabG, CH75_09245, CH75_15620, CH75_20800.
15. (3R)-3-Hydroxydecanoyl-[acyl-carrier protein] <=> trans-Dec-2-enoyl-[acp]. (3R)-3-Hydroxydecanoyl-[acyl-carrier protein] <=> trans-Dec-2-enoyl-[acp] + H2O (R04535, EC 4.2.1.59). Catalysed by 3-hydroxyacyl-[acyl-carrier protein] dehydratase / trans-2-decenoyl-[acyl-carrier protein] isomerase: CH75_00665, CH75_23745; 3-hydroxyacyl-[acyl-carrier-protein] dehydratase: CH75_14220, CH75_19245.
16. trans-Dec-2-enoyl-[acp] <=> Decanoyl-[acp]. Decanoyl-[acp] + NAD+ <=> trans-Dec-2-enoyl-[acp] + NADH + H+ (R04961, EC 1.3.1.9). Catalysed by enoyl-[acyl-carrier protein] reductase / trans-2-enoyl-CoA reductase (NAD+): CH75_07195.
17. Decanoyl-[acp] + Malonyl-[acyl-carrier protein] <=> 3-Oxododecanoyl-[acp]. Decanoyl-[acp] + Malonyl-[acyl-carrier protein] <=> 3-Oxododecanoyl-[acp] + CO2 + Acyl-carrier protein (R04963, EC 2.3.1.179, 2.3.1.41). Catalysed by 3-oxoacyl-[acyl-carrier-protein] synthase I: CH75_00670, CH75_19205, CH75_23750; 3-oxoacyl-[acyl-carrier-protein] synthase II: CH75_05325.
18. 3-Oxododecanoyl-[acp] <=> (3R)-3-Hydroxydodecanoyl-[acyl-carrier protein]. (3R)-3-Hydroxydodecanoyl-[acyl-carrier protein] + NADP+ <=> 3-Oxododecanoyl-[acp] + NADPH + H+ (R04964, EC 1.1.1.100). Catalysed by 3-oxoacyl-[acyl-carrier protein] reductase: CH75_03345, fabG, CH75_09245, CH75_15620, CH75_20800.
19. (3R)-3-Hydroxydodecanoyl-[acyl-carrier protein] <=> trans-Dodec-2-enoyl-[acp]. (3R)-3-Hydroxydodecanoyl-[acyl-carrier protein] <=> trans-Dodec-2-enoyl-[acp] + H2O (R04965, EC 4.2.1.59). Catalysed by 3-hydroxyacyl-[acyl-carrier protein] dehydratase / trans-2-decenoyl-[acyl-carrier protein] isomerase: CH75_00665, CH75_23745; 3-hydroxyacyl-[acyl-carrier-protein] dehydratase: CH75_14220, CH75_19245.
20. trans-Dodec-2-enoyl-[acp] <=> Dodecanoyl-[acyl-carrier protein]. Dodecanoyl-[acyl-carrier protein] + NAD+ <=> trans-Dodec-2-enoyl-[acp] + NADH + H+ (R04724, EC 1.3.1.9). Catalysed by enoyl-[acyl-carrier protein] reductase / trans-2-enoyl-CoA reductase (NAD+): CH75_07195.
21. Dodecanoyl-[acyl-carrier protein] + Malonyl-[acyl-carrier protein] <=> 3-Oxotetradecanoyl-[acp]. Dodecanoyl-[acyl-carrier protein] + Malonyl-[acyl-carrier protein] <=> 3-Oxotetradecanoyl-[acp] + CO2 + Acyl-carrier protein (R04726, EC 2.3.1.179, 2.3.1.41). Catalysed by 3-oxoacyl-[acyl-carrier-protein] synthase I: CH75_00670, CH75_19205, CH75_23750; 3-oxoacyl-[acyl-carrier-protein] synthase II: CH75_05325.
22. 3-Oxotetradecanoyl-[acp] <=> (3R)-3-Hydroxytetradecanoyl-[acyl-carrier protein]. (3R)-3-Hydroxytetradecanoyl-[acyl-carrier protein] + NADP+ <=> 3-Oxotetradecanoyl-[acp] + NADPH + H+ (R04566, EC 1.1.1.100). Catalysed by 3-oxoacyl-[acyl-carrier protein] reductase: CH75_03345, fabG, CH75_09245, CH75_15620, CH75_20800.
23. (3R)-3-Hydroxytetradecanoyl-[acyl-carrier protein] <=> trans-Tetradec-2-enoyl-[acp]. (3R)-3-Hydroxytetradecanoyl-[acyl-carrier protein] <=> trans-Tetradec-2-enoyl-[acp] + H2O (R04568, EC 4.2.1.59). Catalysed by 3-hydroxyacyl-[acyl-carrier protein] dehydratase / trans-2-decenoyl-[acyl-carrier protein] isomerase: CH75_00665, CH75_23745; 3-hydroxyacyl-[acyl-carrier-protein] dehydratase: CH75_14220, CH75_19245.
24. trans-Tetradec-2-enoyl-[acp] <=> Tetradecanoyl-[acp]. Tetradecanoyl-[acp] + NAD+ <=> trans-Tetradec-2-enoyl-[acp] + NADH + H+ (R04966, EC 1.3.1.9). Catalysed by enoyl-[acyl-carrier protein] reductase / trans-2-enoyl-CoA reductase (NAD+): CH75_07195.
25. Tetradecanoyl-[acp] + Malonyl-[acyl-carrier protein] <=> 3-Oxohexadecanoyl-[acp]. Tetradecanoyl-[acp] + Malonyl-[acyl-carrier protein] <=> 3-Oxohexadecanoyl-[acp] + CO2 + Acyl-carrier protein (R04968, EC 2.3.1.179, 2.3.1.41). Catalysed by 3-oxoacyl-[acyl-carrier-protein] synthase I: CH75_00670, CH75_19205, CH75_23750; 3-oxoacyl-[acyl-carrier-protein] synthase II: CH75_05325.
26. 3-Oxohexadecanoyl-[acp] <=> (3R)-3-Hydroxypalmitoyl-[acyl-carrier protein]. (3R)-3-Hydroxypalmitoyl-[acyl-carrier protein] + NADP+ <=> 3-Oxohexadecanoyl-[acp] + NADPH + H+ (R04543, EC 1.1.1.100). Catalysed by 3-oxoacyl-[acyl-carrier protein] reductase: CH75_03345, fabG, CH75_09245, CH75_15620, CH75_20800.
27. (3R)-3-Hydroxypalmitoyl-[acyl-carrier protein] <=> trans-Hexadec-2-enoyl-[acp]. (3R)-3-Hydroxypalmitoyl-[acyl-carrier protein] <=> trans-Hexadec-2-enoyl-[acp] + H2O (R04544, EC 4.2.1.59). Catalysed by 3-hydroxyacyl-[acyl-carrier protein] dehydratase / trans-2-decenoyl-[acyl-carrier protein] isomerase: CH75_00665, CH75_23745; 3-hydroxyacyl-[acyl-carrier-protein] dehydratase: CH75_14220, CH75_19245.
28. trans-Hexadec-2-enoyl-[acp] <=> Hexadecanoyl-[acp]. Hexadecanoyl-[acp] + NAD+ <=> trans-Hexadec-2-enoyl-[acp] + NADH + H+ (R04969, EC 1.3.1.9). Catalysed by enoyl-[acyl-carrier protein] reductase / trans-2-enoyl-CoA reductase (NAD+): CH75_07195.

[Reaction sequence 2]
1. Palmitoyl-CoA <=> trans-Hexadec-2-enoyl-CoA. Palmitoyl-CoA + FAD <=> trans-Hexadec-2-enoyl-CoA + FADH2 (R01279, EC 1.3.8.7, 1.3.99.-). Catalysed by acyl-CoA dehydrogenase: CH75_01850; acyl-CoA dehydrogenase: fadE (CH75_01295), fadE (CH75_17040), fadE (CH75_24375).
2. trans-Hexadec-2-enoyl-CoA <=> (S)-3-Hydroxyhexadecanoyl-CoA. (S)-3-Hydroxyhexadecanoyl-CoA <=> trans-Hexadec-2-enoyl-CoA + H2O (R04738, EC 4.2.1.17). Catalysed by 3-hydroxyacyl-CoA dehydrogenase / enoyl-CoA hydratase / 3-hydroxybutyryl-CoA epimerase: CH75_10825.
3. (S)-3-Hydroxyhexadecanoyl-CoA <=> 3-Oxopalmitoyl-CoA. (S)-3-Hydroxyhexadecanoyl-CoA + NAD+ <=> 3-Oxopalmitoyl-CoA + NADH + H+ (R04737, EC 1.1.1.35). Catalysed by 3-hydroxyacyl-CoA dehydrogenase / enoyl-CoA hydratase / 3-hydroxybutyryl-CoA epimerase: CH75_10825; 3-hydroxyacyl-CoA dehydrogenase: CH75_07375.
4. 3-Oxopalmitoyl-CoA <=> Tetradecanoyl-CoA + Acetyl-CoA. Tetradecanoyl-CoA + Acetyl-CoA <=> CoA + 3-Oxopalmitoyl-CoA (R03991, EC 2.3.1.16). Catalysed by acetyl-CoA acyltransferase: CH75_07370.
5. Tetradecanoyl-CoA <=> trans-Tetradec-2-enoyl-CoA. Tetradecanoyl-CoA + FAD <=> trans-Tetradec-2-enoyl-CoA + FADH2 (R03990, EC 1.3.8.7, 1.3.99.-). Catalysed by acyl-CoA dehydrogenase: CH75_01850; acyl-CoA dehydrogenase: fadE.
6. trans-Tetradec-2-enoyl-CoA <=> (S)-3-Hydroxytetradecanoyl-CoA. (S)-3-Hydroxytetradecanoyl-CoA <=> trans-Tetradec-2-enoyl-CoA + H2O (R04740, EC 4.2.1.17). Catalysed by 3-hydroxyacyl-CoA dehydrogenase / enoyl-CoA hydratase / 3-hydroxybutyryl-CoA epimerase: CH75_10825.
7. (S)-3-Hydroxytetradecanoyl-CoA <=> 3-Oxotetradecanoyl-CoA. (S)-3-Hydroxytetradecanoyl-CoA + NAD+ <=> 3-Oxotetradecanoyl-CoA + NADH (R04739, EC 1.1.1.35). Catalysed by 3-hydroxyacyl-CoA dehydrogenase / enoyl-CoA hydratase / 3-hydroxybutyryl-CoA epimerase: CH75_10825; 3-hydroxyacyl-CoA dehydrogenase: CH75_07375.
8. 3-Oxotetradecanoyl-CoA <=> Lauroyl-CoA + Acetyl-CoA. Lauroyl-CoA + Acetyl-CoA <=> CoA + 3-Oxotetradecanoyl-CoA (R03858, EC 2.3.1.16). Catalysed by acetyl-CoA acyltransferase: CH75_07370.
9. Lauroyl-CoA <=> 2-trans-Dodecenoyl-CoA. Lauroyl-CoA + FAD <=> 2-trans-Dodecenoyl-CoA + FADH2 (R03857, EC 1.3.8.7, 1.3.99.-). Catalysed by acyl-CoA dehydrogenase: CH75_01850; acyl-CoA dehydrogenase: fadE.
10. 2-trans-Dodecenoyl-CoA <=> (S)-3-Hydroxydodecanoyl-CoA. (S)-3-Hydroxydodecanoyl-CoA <=> 2-trans-Dodecenoyl-CoA + H2O (R04170, EC 4.2.1.17). Catalysed by 3-hydroxyacyl-CoA dehydrogenase / enoyl-CoA hydratase / 3-hydroxybutyryl-CoA epimerase: CH75_10825.
11. (S)-3-Hydroxydodecanoyl-CoA <=> 3-Oxododecanoyl-CoA. (S)-3-Hydroxydodecanoyl-CoA + NAD+ <=> 3-Oxododecanoyl-CoA + NADH + H+ (R04741, EC 1.1.1.35). Catalysed by 3-hydroxyacyl-CoA dehydrogenase / enoyl-CoA hydratase / 3-hydroxybutyryl-CoA epimerase: CH75_10825; 3-hydroxyacyl-CoA dehydrogenase: CH75_07375.
12. 3-Oxododecanoyl-CoA <=> Decanoyl-CoA + Acetyl-CoA. Decanoyl-CoA + Acetyl-CoA <=> CoA + 3-Oxododecanoyl-CoA (R04742, EC 2.3.1.16). Catalysed by acetyl-CoA acyltransferase: CH75_07370.
13. Decanoyl-CoA <=> trans-Dec-2-enoyl-CoA. Decanoyl-CoA + FAD <=> trans-Dec-2-enoyl-CoA + FADH2 (R04754, EC 1.3.8.7, 1.3.99.-). Catalysed by acyl-CoA dehydrogenase: CH75_01850; acyl-CoA dehydrogenase: fadE.
14. trans-Dec-2-enoyl-CoA <=> (S)-Hydroxydecanoyl-CoA. (S)-Hydroxydecanoyl-CoA <=> trans-Dec-2-enoyl-CoA + H2O (R04744, EC 4.2.1.17). Catalysed by 3-hydroxyacyl-CoA dehydrogenase / enoyl-CoA hydratase / 3-hydroxybutyryl-CoA epimerase: CH75_10825.
15. (S)-Hydroxydecanoyl-CoA <=> 3-Oxodecanoyl-CoA. (S)-Hydroxydecanoyl-CoA + NAD+ <=> 3-Oxodecanoyl-CoA + NADH + H+ (R04743, EC 1.1.1.35). Catalysed by 3-hydroxyacyl-CoA dehydrogenase: CH75_07375.
16. 3-Oxodecanoyl-CoA <=> Octanoyl-CoA + Acetyl-CoA. Octanoyl-CoA + Acetyl-CoA <=> CoA + 3-Oxodecanoyl-CoA (R03778, EC 2.3.1.16). Catalysed by acetyl-CoA acyltransferase: CH75_07370.
17. Octanoyl-CoA <=> trans-Oct-2-enoyl-CoA. Octanoyl-CoA + FAD <=> trans-Oct-2-enoyl-CoA + FADH2 (R03777, EC 1.3.8.7, 1.3.99.-). Catalysed by acyl-CoA dehydrogenase: CH75_01850; acyl-CoA dehydrogenase: fadE.
18. trans-Oct-2-enoyl-CoA <=> (S)-3-Hydroxyoctanoyl-CoA. (S)-3-Hydroxyoctanoyl-CoA <=> trans-Oct-2-enoyl-CoA + H2O (R04746, EC 4.2.1.17). Catalysed by 3-hydroxyacyl-CoA dehydrogenase / enoyl-CoA hydratase / 3-hydroxybutyryl-CoA epimerase: CH75_10825.
19. (S)-3-Hydroxyoctanoyl-CoA <=> 3-Oxooctanoyl-CoA. (S)-3-Hydroxyoctanoyl-CoA + NAD+ <=> 3-Oxooctanoyl-CoA + NADH + H+ (R04745, EC 1.1.1.35). Catalysed by 3-hydroxyacyl-CoA dehydrogenase / enoyl-CoA hydratase / 3-hydroxybutyryl-CoA epimerase: CH75_10825; 3-hydroxyacyl-CoA dehydrogenase: CH75_07375.
20. 3-Oxooctanoyl-CoA <=> Hexanoyl-CoA + Acetyl-CoA. Hexanoyl-CoA + Acetyl-CoA <=> CoA + 3-Oxooctanoyl-CoA (R04747, EC 2.3.1.16). Catalysed by acetyl-CoA acyltransferase: CH75_07370.
21. Hexanoyl-CoA <=> trans-Hex-2-enoyl-CoA. Hexanoyl-CoA + FAD <=> trans-Hex-2-enoyl-CoA + FADH2 (R04751, EC 1.3.8.7, 1.3.99.-). Catalysed by acyl-CoA dehydrogenase: CH75_01850; acyl-CoA dehydrogenase: fadE.
22. trans-Hex-2-enoyl-CoA <=> (S)-Hydroxyhexanoyl-CoA. (S)-Hydroxyhexanoyl-CoA <=> trans-Hex-2-enoyl-CoA + H2O (R04749, EC 4.2.1.17). Catalysed by 3-hydroxyacyl-CoA dehydrogenase / enoyl-CoA hydratase / 3-hydroxybutyryl-CoA epimerase: CH75_10825.
23. (S)-Hydroxyhexanoyl-CoA <=> 3-Oxohexanoyl-CoA. (S)-Hydroxyhexanoyl-CoA + NAD+ <=> 3-Oxohexanoyl-CoA + NADH + H+ (R04748, EC 1.1.1.35). Catalysed by 3-hydroxyacyl-CoA dehydrogenase / enoyl-CoA hydratase / 3-hydroxybutyryl-CoA epimerase: CH75_10825; 3-hydroxyacyl-CoA dehydrogenase: CH75_07375.
24. 3-Oxohexanoyl-CoA <=> Butanoyl-CoA + Acetyl-CoA. Acetyl-CoA + Butanoyl-CoA <=> CoA + 3-Oxohexanoyl-CoA (R01177, EC 2.3.1.16, 2.3.1.9). Catalysed by acetyl-CoA C-acetyltransferase: CH75_07620, CH75_13800, CH75_20715; acetyl-CoA acyltransferase: CH75_07370.
25. Butanoyl-CoA <=> Crotonoyl-CoA. Butanoyl-CoA + FAD <=> FADH2 + Crotonoyl-CoA (R01175, EC 1.3.8.7, 1.3.99.-). Catalysed by acyl-CoA dehydrogenase: CH75_01850; acyl-CoA dehydrogenase: fadE.
26. Crotonoyl-CoA <=> (S)-3-Hydroxybutanoyl-CoA. (S)-3-Hydroxybutanoyl-CoA <=> Crotonoyl-CoA + H2O (R03026, EC 4.2.1.150, 4.2.1.17). Catalysed by short-chain-enoyl-CoA hydratase: CH75_04260; 3-hydroxyacyl-CoA dehydrogenase / enoyl-CoA hydratase / 3-hydroxybutyryl-CoA epimerase: CH75_10825.
27. (S)-3-Hydroxybutanoyl-CoA <=> Acetoacetyl-CoA. (S)-3-Hydroxybutanoyl-CoA + NAD+ <=> Acetoacetyl-CoA + NADH + H+ (R01975, EC 1.1.1.35). Catalysed by 3-hydroxyacyl-CoA dehydrogenase / enoyl-CoA hydratase / 3-hydroxybutyryl-CoA epimerase: CH75_10825; 3-hydroxyacyl-CoA dehydrogenase: CH75_07375.
28. Acetoacetyl-CoA <=> Acetyl-CoA. 2 Acetyl-CoA <=> CoA + Acetoacetyl-CoA (R00238, EC 2.3.1.16, 2.3.1.9). Catalysed by acetyl-CoA C-acetyltransferase: CH75_07620, CH75_13800, CH75_20715; acetyl-CoA acyltransferase: CH75_07370.

[Reaction sequence 3]
1. Acetyl-CoA + Oxaloacetate <=> Citrate. Citrate + CoA <=> Acetyl-CoA + H2O + Oxaloacetate (R00351, EC 2.3.3.1, 2.3.3.5). Catalysed by citrate synthase: gltA (CH75_00145), CH75_12455, gltA (CH75_23230); 2-methylcitrate synthase: CH75_12445.
2. Citrate <=> Isocitrate. Citrate <=> cis-Aconitate + H2O (R01325, EC 4.2.1.3). Catalysed by aconitate hydratase: acnA (CH75_06845); aconitate hydratase 2 / 2-methylisocitrate dehydratase: CH75_06850. Then: Isocitrate <=> cis-Aconitate + H2O (R01900, EC 4.2.1.3). Catalysed by aconitate hydratase: acnA; aconitate hydratase 2 / 2-methylisocitrate dehydratase: CH75_06850. Alternatively: Citrate <=> Isocitrate (R01324, EC 4.2.1.3). Catalysed by aconitate hydratase: acnA; aconitate hydratase 2 / 2-methylisocitrate dehydratase: CH75_06850.
3. Isocitrate <=> 2-Oxoglutarate. Isocitrate + NADP+ <=> Oxalosuccinate + NADPH + H+ (R01899, EC 1.1.1.42). Catalysed by isocitrate dehydrogenase: CH75_18375. Then: Oxalosuccinate <=> 2-Oxoglutarate + CO2 (R00268, EC 1.1.1.42). Catalysed by isocitrate dehydrogenase: CH75_18375. Alternatively: Isocitrate + NADP+ <=> 2-Oxoglutarate + CO2 + NADPH + H+ (R00267, EC 1.1.1.42). Catalysed by isocitrate dehydrogenase: CH75_18375. Alternatively: Isocitrate + NAD+ <=> 2-Oxoglutarate + CO2 + NADH + H+ (R00709, EC 1.1.1.41). Catalysed by isocitrate dehydrogenase (NAD+): CH75_04140.
4. 2-Oxoglutarate + Enzyme N6-(lipoyl)lysine => [Dihydrolipoyllysine-residue succinyltransferase] S-succinyldihydrolipoyllysine. 2-Oxoglutarate + Thiamin diphosphate <=> 3-Carboxy-1-hydroxypropyl-ThPP + CO2 (R00621, EC 1.2.4.2). Catalysed by 2-oxoglutarate dehydrogenase E1 component: sucA (CH75_05555). Then: 3-Carboxy-1-hydroxypropyl-ThPP + Enzyme N6-(lipoyl)lysine <=> [Dihydrolipoyllysine-residue succinyltransferase] S-succinyldihydrolipoyllysine + Thiamin diphosphate (R03316, EC 1.2.4.2). Catalysed by 2-oxoglutarate dehydrogenase E1 component: sucA. Alternatively: 2-Oxoglutarate + Enzyme N6-(lipoyl)lysine <=> [Dihydrolipoyllysine-residue succinyltransferase] S-succinyldihydrolipoyllysine + CO2 (R01700, EC 1.2.4.2). Catalysed by 2-oxoglutarate dehydrogenase E1 component: sucA.
5. [Dihydrolipoyllysine-residue succinyltransferase] S-succinyldihydrolipoyllysine => Succinyl-CoA + Enzyme N6-(dihydrolipoyl)lysine. Succinyl-CoA + Enzyme N6-(dihydrolipoyl)lysine <=> CoA + [Dihydrolipoyllysine-residue succinyltransferase] S-succinyldihydrolipoyllysine (R02570, EC 2.3.1.61). Catalysed by 2-oxoglutarate dehydrogenase E2 component (dihydrolipoamide succinyltransferase): CH75_05550.
6. Enzyme N6-(dihydrolipoyl)lysine <=> Enzyme N6-(lipoyl)lysine. Enzyme N6-(dihydrolipoyl)lysine + NAD+ <=> Enzyme N6-(lipoyl)lysine + NADH + H+ (R07618, EC 1.8.1.4). Catalysed by dihydrolipoyl dehydrogenase: CH75_05545, CH75_17540.
7. Succinyl-CoA <=> Succinate. ATP + Succinate + CoA <=> ADP + Orthophosphate + Succinyl-CoA (R00405, EC 6.2.1.5). Catalysed by succinyl-CoA synthetase alpha subunit: CH75_16020; succinyl-CoA synthetase beta subunit: sucC (CH75_16025). Alternatively: Succinyl-CoA + Acetate <=> Acetyl-CoA + Succinate (R10343, EC 2.8.3.18). Catalysed by succinyl-CoA:acetate CoA-transferase: CH75_03185.
8. Succinate <=> Fumarate. Quinone + Succinate <=> Hydroquinone + Fumarate (R02164, EC 1.3.5.1). Catalysed by succinate dehydrogenase flavoprotein subunit: CH75_05145; succinate dehydrogenase iron-sulfur subunit: CH75_05150; succinate dehydrogenase cytochrome b subunit: CH75_05135; succinate dehydrogenase membrane anchor subunit: CH75_05140.
9. Fumarate <=> (S)-Malate. (S)-Malate <=> Fumarate + H2O (R01082, EC 4.2.1.2). Catalysed by fumarate hydratase, class I: CH75_01980; fumarate hydratase, class II: aspA (CH75_05620).
10. (S)-Malate <=> Oxaloacetate. (S)-Malate + NAD+ <=> Oxaloacetate + NADH + H+ (R00342, EC 1.1.1.37). Catalysed by malate dehydrogenase: CH75_12480.

[Reaction sequence 4 (genes listed for only part of it)]
1. GTP <=> Formamidopyrimidine nucleoside triphosphate. GTP + H2O <=> Formamidopyrimidine nucleoside triphosphate (R00428, EC 3.5.4.16). Catalysed by GTP cyclohydrolase IA: CH75_08425, CH75_22110; GTP cyclohydrolase IB: CH75_03495, CH75_13095.
2. Formamidopyrimidine nucleoside triphosphate <=> 2,5-Diaminopyrimidine nucleoside triphosphate. Formamidopyrimidine nucleoside triphosphate + H2O <=> 2,5-Diaminopyrimidine nucleoside triphosphate + Formate (R05046, EC 3.5.4.16). Catalysed by GTP cyclohydrolase IA: CH75_08425, CH75_22110; GTP cyclohydrolase IB: CH75_03495, CH75_13095.
3. 2,5-Diaminopyrimidine nucleoside triphosphate <=> 2,5-Diamino-6-(5'-triphosphoryl-3',4'-trihydroxy-2'-oxopentyl)-amino-4-oxopyrimidine (R05048, EC 3.5.4.16). Catalysed by GTP cyclohydrolase IA: CH75_08425, CH75_22110; GTP cyclohydrolase IB: CH75_03495, CH75_13095.
4. 2,5-Diamino-6-(5'-triphosphoryl-3',4'-trihydroxy-2'-oxopentyl)-amino-4-oxopyrimidine <=> 7,8-Dihydroneopterin 3'-triphosphate. 7,8-Dihydroneopterin 3'-triphosphate + H2O <=> 2,5-Diamino-6-(5'-triphosphoryl-3',4'-trihydroxy-2'-oxopentyl)-amino-4-oxopyrimidine (R04639, EC 3.5.4.16). Catalysed by GTP cyclohydrolase IA: CH75_08425, CH75_22110; GTP cyclohydrolase IB: CH75_03495, CH75_13095.
5. 7,8-Dihydroneopterin 3'-triphosphate <=> Dihydroneopterin phosphate. Reaction R04638. No gene is listed for this step.
6. Dihydroneopterin phosphate <=> 7,8-Dihydroneopterin. Reaction R04621. No gene is listed for this step.
Alternative to steps 5-6: 7,8-Dihydroneopterin 3'-triphosphate <=> 7,8-Dihydroneopterin. 7,8-Dihydroneopterin 3'-triphosphate + 3 H2O <=> 7,8-Dihydroneopterin + 3 Orthophosphate (R04620, EC 3.1.3.1). Catalysed by alkaline phosphatase: CH75_21420.
7. 7,8-Dihydroneopterin <=> 6-(Hydroxymethyl)-7,8-dihydropterin. 7,8-Dihydroneopterin <=> Glycolaldehyde + 6-(Hydroxymethyl)-7,8-dihydropterin (R03504, EC 4.1.2.25). Catalysed by 7,8-dihydroneopterin aldolase/epimerase/oxygenase: CH75_17895.
8. 6-(Hydroxymethyl)-7,8-dihydropterin <=> 6-Hydroxymethyl-7,8-dihydropterin diphosphate. ATP + 6-(Hydroxymethyl)-7,8-dihydropterin <=> AMP + 6-Hydroxymethyl-7,8-dihydropterin diphosphate (R03503, EC 2.7.6.3). Catalysed by 2-amino-4-hydroxy-6-hydroxymethyldihydropteridine diphosphokinase: CH75_04205, CH75_17890.
9. From the product of step 7: 6-(Hydroxymethyl)-7,8-dihydropterin <=> Dihydropteroate. 6-(Hydroxymethyl)-7,8-dihydropterin + 4-Aminobenzoate <=> Dihydropteroate + H2O (R03066, EC 2.5.1.15). Catalysed by dihydropteroate synthase: CH75_06875.
10. From the product of step 8: 6-Hydroxymethyl-7,8-dihydropterin diphosphate <=> Dihydropteroate. 6-Hydroxymethyl-7,8-dihydropterin diphosphate + 4-Aminobenzoate <=> Diphosphate + Dihydropteroate (R03067, EC 2.5.1.15). Catalysed by dihydropteroate synthase: CH75_06875.
11. Dihydropteroate <=> Dihydrofolate. ATP + Dihydropteroate + L-Glutamate <=> ADP + Orthophosphate + Dihydrofolate (R02237, EC 6.3.2.12, 6.3.2.17). Catalysed by dihydrofolate synthase / folylpolyglutamate synthase: CH75_11505.
12. Dihydrofolate <=> Tetrahydrofolate. Tetrahydrofolate + NAD+ <=> Dihydrofolate + NADH + H+ (R00936, EC 1.5.1.3). Catalysed by dihydrofolate reductase: CH75_02340. Alternatively: Tetrahydrofolate + NADP+ <=> Dihydrofolate + NADPH + H+ (R00939, EC 1.5.1.3). Catalysed by dihydrofolate reductase: CH75_02340.

[Reaction sequence 5]
1. 5-Phospho-alpha-D-ribose 1-diphosphate + L-Glutamine <=> 5-Phosphoribosylamine. 5-Phosphoribosylamine + Diphosphate + L-Glutamate <=> L-Glutamine + 5-Phospho-alpha-D-ribose 1-diphosphate + H2O (R01072, EC 2.4.2.14). Catalysed by amidophosphoribosyltransferase: CH75_11490.
2. 5-Phosphoribosylamine <=> 5'-Phosphoribosylglycinamide. ATP + 5-Phosphoribosylamine + Glycine <=> ADP + Orthophosphate + 5'-Phosphoribosylglycinamide (R04144, EC 6.3.4.13). Catalysed by phosphoribosylamine---glycine ligase: CH75_19535.
3. 5'-Phosphoribosylglycinamide <=> 5'-Phosphoribosyl-N-formylglycinamide. 10-Formyltetrahydrofolate + 5'-Phosphoribosylglycinamide <=> Tetrahydrofolate + 5'-Phosphoribosyl-N-formylglycinamide (R04325, EC 2.1.2.2). Catalysed by phosphoribosylglycinamide formyltransferase 1: CH75_15515. Alternatively: Formate + ATP + 5'-Phosphoribosylglycinamide <=> ADP + Orthophosphate + 5'-Phosphoribosyl-N-formylglycinamide (R06974, EC 6.3.1.21). Catalysed by phosphoribosylglycinamide formyltransferase 2: CH75_13270.
4. 5'-Phosphoribosyl-N-formylglycinamide <=> 2-(Formamido)-N1-(5'-phosphoribosyl)acetamidine. ATP + 5'-Phosphoribosyl-N-formylglycinamide + L-Glutamine + H2O <=> ADP + Orthophosphate + 2-(Formamido)-N1-(5'-phosphoribosyl)acetamidine + L-Glutamate (R04463, EC 6.3.5.3). Catalysed by phosphoribosylformylglycinamidine synthase: CH75_01510, CH75_24590.
5. 2-(Formamido)-N1-(5'-phosphoribosyl)acetamidine <=> Aminoimidazole ribotide. ATP + 2-(Formamido)-N1-(5'-phosphoribosyl)acetamidine <=> ADP + Orthophosphate + Aminoimidazole ribotide (R04208, EC 6.3.3.1). Catalysed by phosphoribosylformylglycinamidine cyclo-ligase: CH75_15510.
6. Aminoimidazole ribotide <=> 5-Carboxyamino-1-(5-phospho-D-ribosyl)imidazole. ATP + Aminoimidazole ribotide + HCO3- <=> ADP + Orthophosphate + 5-Carboxyamino-1-(5-phospho-D-ribosyl)imidazole (R07404, EC 6.3.4.18). Catalysed by 5-(carboxyamino)imidazole ribonucleotide synthase: CH75_02540.
7. 5-Carboxyamino-1-(5-phospho-D-ribosyl)imidazole <=> 1-(5-Phospho-D-ribosyl)-5-amino-4-imidazolecarboxylate (R07405, EC 5.4.99.18). Catalysed by 5-(carboxyamino)imidazole ribonucleotide mutase: CH75_02535.
8. 1-(5-Phospho-D-ribosyl)-5-amino-4-imidazolecarboxylate <=> 1-(5'-Phosphoribosyl)-5-amino-4-(N-succinocarboxamide)-imidazole. ATP + 1-(5-Phospho-D-ribosyl)-5-amino-4-imidazolecarboxylate + L-Aspartate <=> ADP + Orthophosphate + 1-(5'-Phosphoribosyl)-5-amino-4-(N-succinocarboxamide)-imidazole (R04591, EC 6.3.2.6). Catalysed by phosphoribosylaminoimidazole-succinocarboxamide synthase: CH75_22750.
9. 1-(5'-Phosphoribosyl)-5-amino-4-(N-succinocarboxamide)-imidazole <=> 1-(5'-Phosphoribosyl)-5-amino-4-imidazolecarboxamide. 1-(5'-Phosphoribosyl)-5-amino-4-(N-succinocarboxamide)-imidazole <=> Fumarate + 1-(5'-Phosphoribosyl)-5-amino-4-imidazolecarboxamide (R04559, EC 4.3.2.2). Catalysed by adenylosuccinate lyase: CH75_05615.
10. 1-(5'-Phosphoribosyl)-5-amino-4-imidazolecarboxamide <=> 1-(5'-Phosphoribosyl)-5-formamido-4-imidazolecarboxamide. 10-Formyltetrahydrofolate + 1-(5'-Phosphoribosyl)-5-amino-4-imidazolecarboxamide <=> Tetrahydrofolate + 1-(5'-Phosphoribosyl)-5-formamido-4-imidazolecarboxamide (R04560, EC 2.1.2.3). Catalysed by phosphoribosylaminoimidazolecarboxamide formyltransferase / IMP cyclohydrolase: purH (CH75_22295).
11. 1-(5'-Phosphoribosyl)-5-formamido-4-imidazolecarboxamide <=> IMP. IMP + H2O <=> 1-(5'-Phosphoribosyl)-5-formamido-4-imidazolecarboxamide (R01127, EC 3.5.4.10). Catalysed by phosphoribosylaminoimidazolecarboxamide formyltransferase / IMP cyclohydrolase: purH.

[Reaction sequence 6]
1. beta-D-Glucose 6-phosphate <=> D-Glucono-1,5-lactone 6-phosphate. beta-D-Glucose 6-phosphate + NADP+ <=> D-Glucono-1,5-lactone 6-phosphate + NADPH + H+ (R02736, EC 1.1.1.363, 1.1.1.49). Catalysed by glucose-6-phosphate 1-dehydrogenase: CH75_15035, CH75_19760. Alternatively: beta-D-Glucose 6-phosphate + NAD+ <=> D-Glucono-1,5-lactone 6-phosphate + NADH + H+ (R10907, EC 1.1.1.363). Catalysed by glucose-6-phosphate 1-dehydrogenase: CH75_15035, CH75_19760.
2. D-Glucono-1,5-lactone 6-phosphate <=> 6-Phospho-D-gluconate. D-Glucono-1,5-lactone 6-phosphate + H2O <=> 6-Phospho-D-gluconate (R02035, EC 3.1.1.31). Catalysed by 6-phosphogluconolactonase: CH75_19755.
3. 6-Phospho-D-gluconate <=> D-Ribulose 5-phosphate. 6-Phospho-D-gluconate + NADP+ <=> D-Ribulose 5-phosphate + CO2 + NADPH + H+ (R01528, EC 1.1.1.44). Catalysed by 6-phosphogluconate dehydrogenase: CH75_08310, CH75_18890. Alternatively: 6-Phospho-D-gluconate + NAD+ <=> D-Ribulose 5-phosphate + CO2 + NADH + H+ (R10221, EC 1.1.1.343). Catalysed by 6-phosphogluconate dehydrogenase: CH75_08310, CH75_18890.
4. D-Ribulose 5-phosphate <=> D-Xylulose 5-phosphate (R01529, EC 5.1.3.1). Catalysed by ribulose-phosphate 3-epimerase: CH75_22765.
5. From the product of step 3: D-Ribulose 5-phosphate <=> D-Ribose 5-phosphate. D-Ribose 5-phosphate <=> D-Ribulose 5-phosphate (R01056, EC 5.3.1.6). Catalysed by ribose 5-phosphate isomerase A: CH75_22980.
6. D-Ribose 5-phosphate + D-Xylulose 5-phosphate <=> Sedoheptulose 7-phosphate + D-Glyceraldehyde 3-phosphate. Sedoheptulose 7-phosphate + D-Glyceraldehyde 3-phosphate <=> D-Ribose 5-phosphate + D-Xylulose 5-phosphate (R01641, EC 2.2.1.1). Catalysed by transketolase: CH75_00790, CH75_08305, CH75_23870.
7. Sedoheptulose 7-phosphate + D-Glyceraldehyde 3-phosphate <=> D-Erythrose 4-phosphate + D-Fructose 6-phosphate (R08575, EC 2.2.1.2). Catalysed by transaldolase: CH75_08300, CH75_17095.
8. D-Erythrose 4-phosphate + D-Xylulose 5-phosphate <=> D-Fructose 6-phosphate + D-Glyceraldehyde 3-phosphate. D-Fructose 6-phosphate + D-Glyceraldehyde 3-phosphate <=> D-Erythrose 4-phosphate + D-Xylulose 5-phosphate (R01067, EC 2.2.1.1). Catalysed by transketolase: CH75_00790, CH75_08305, CH75_23870.
9. D-Fructose 6-phosphate <=> alpha-D-Glucose 6-phosphate. alpha-D-Glucose 6-phosphate <=> D-Fructose 6-phosphate (R13199, EC 5.3.1.9). Catalysed by glucose-6-phosphate isomerase: CH75_04225.

The pathway described above: Metabolic pathways - Dyella jiangningensis
KEGG pathway dji01100
Class: Pathway map
